Pathway: Fatty acid metabolism - Thermus oshimai
KEGG pathway tos01212
Organism: Thermus oshimai (Prokaryotes > Bacteria > Deinococcota > Thermus)
Genes are placed on KEGG's reference pathway by orthology. The organism may not use every step.
Class: Pathway map

Fatty acid biosynthesis, elongation (module M00083, complete in this genome)
Step 1: Acetyl-[acyl-carrier protein] + Malonyl-[acyl-carrier protein] => Acetoacetyl-[acp]. Acetyl-[acyl-carrier protein] + Malonyl-[acyl-carrier protein] <=> Acetoacetyl-[acp] + CO2 + Acyl-carrier protein (R04355, EC 2.3.1.179). Catalysed by 3-oxoacyl-[acyl-carrier-protein] synthase II: Theos_0669.
Step 2: Acetoacetyl-[acp] => (3R)-3-Hydroxybutanoyl-[acyl-carrier protein]. (3R)-3-Hydroxybutanoyl-[acyl-carrier protein] + NADP+ <=> Acetoacetyl-[acp] + NADPH + H+ (R04533, EC 1.1.1.100). Catalysed by 3-oxoacyl-[acyl-carrier protein] reductase: Theos_0671, Theos_1082, Theos_1759.
Step 3: (3R)-3-Hydroxybutanoyl-[acyl-carrier protein] => But-2-enoyl-[acyl-carrier protein]. (3R)-3-Hydroxybutanoyl-[acyl-carrier protein] <=> But-2-enoyl-[acyl-carrier protein] + H2O (R04428, EC 4.2.1.59). Catalysed by 3-hydroxyacyl-[acyl-carrier-protein] dehydratase: Theos_0183.
Step 4: But-2-enoyl-[acyl-carrier protein] => Butyryl-[acp]. Butyryl-[acp] + NAD+ <=> But-2-enoyl-[acyl-carrier protein] + NADH + H+ (R04429, EC 1.3.1.9). Catalysed by enoyl-[acyl-carrier protein] reductase I: Theos_0206. Alternatively: Butyryl-[acp] + NADP+ <=> But-2-enoyl-[acyl-carrier protein] + NADPH + H+ (R04430, EC 1.3.1.10). Catalysed by enoyl-[acyl-carrier protein] reductase I: Theos_0206.
Step 5: Butyryl-[acp] + Malonyl-[acyl-carrier protein] => 3-Oxohexanoyl-[acp]. Butyryl-[acp] + Malonyl-[acyl-carrier protein] <=> 3-Oxohexanoyl-[acp] + CO2 + Acyl-carrier protein (R04952, EC 2.3.1.179). Catalysed by 3-oxoacyl-[acyl-carrier-protein] synthase II: Theos_0669.
Step 6: 3-Oxohexanoyl-[acp] => (3R)-3-Hydroxyhexanoyl-[acyl-carrier protein]. (3R)-3-Hydroxyhexanoyl-[acyl-carrier protein] + NADP+ <=> 3-Oxohexanoyl-[acp] + NADPH + H+ (R04953, EC 1.1.1.100). Catalysed by 3-oxoacyl-[acyl-carrier protein] reductase: Theos_0671, Theos_1082, Theos_1759.
Step 7: (3R)-3-Hydroxyhexanoyl-[acyl-carrier protein] => trans-Hex-2-enoyl-[acp]. (3R)-3-Hydroxyhexanoyl-[acyl-carrier protein] <=> trans-Hex-2-enoyl-[acp] + H2O (R04954, EC 4.2.1.59). Catalysed by 3-hydroxyacyl-[acyl-carrier-protein] dehydratase: Theos_0183.
Step 8: trans-Hex-2-enoyl-[acp] => Hexanoyl-[acp]. Hexanoyl-[acp] + NAD+ <=> trans-Hex-2-enoyl-[acp] + NADH + H+ (R04955, EC 1.3.1.9). Catalysed by enoyl-[acyl-carrier protein] reductase I: Theos_0206. Alternatively: Hexanoyl-[acp] + NADP+ <=> trans-Hex-2-enoyl-[acp] + NADPH + H+ (R04956, EC 1.3.1.10). Catalysed by enoyl-[acyl-carrier protein] reductase I: Theos_0206.
Step 9: Hexanoyl-[acp] + Malonyl-[acyl-carrier protein] => 3-Oxooctanoyl-[acp]. Hexanoyl-[acp] + Malonyl-[acyl-carrier protein] <=> 3-Oxooctanoyl-[acp] + CO2 + Acyl-carrier protein (R04957, EC 2.3.1.179). Catalysed by 3-oxoacyl-[acyl-carrier-protein] synthase II: Theos_0669.
Step 10: 3-Oxooctanoyl-[acp] => (3R)-3-Hydroxyoctanoyl-[acyl-carrier protein]. (3R)-3-Hydroxyoctanoyl-[acyl-carrier protein] + NADP+ <=> 3-Oxooctanoyl-[acp] + NADPH + H+ (R04536, EC 1.1.1.100). Catalysed by 3-oxoacyl-[acyl-carrier protein] reductase: Theos_0671, Theos_1082, Theos_1759.
Step 11: (3R)-3-Hydroxyoctanoyl-[acyl-carrier protein] => trans-Oct-2-enoyl-[acp]. (3R)-3-Hydroxyoctanoyl-[acyl-carrier protein] <=> trans-Oct-2-enoyl-[acp] + H2O (R04537, EC 4.2.1.59). Catalysed by 3-hydroxyacyl-[acyl-carrier-protein] dehydratase: Theos_0183.
Step 12: trans-Oct-2-enoyl-[acp] => Octanoyl-[acp]. Octanoyl-[acp] + NAD+ <=> trans-Oct-2-enoyl-[acp] + NADH + H+ (R04958, EC 1.3.1.9). Catalysed by enoyl-[acyl-carrier protein] reductase I: Theos_0206. Alternatively: Octanoyl-[acp] + NADP+ <=> trans-Oct-2-enoyl-[acp] + NADPH + H+ (R04959, EC 1.3.1.10). Catalysed by enoyl-[acyl-carrier protein] reductase I: Theos_0206.
Step 13: Octanoyl-[acp] + Malonyl-[acyl-carrier protein] => 3-Oxodecanoyl-[acp]. Octanoyl-[acp] + Malonyl-[acyl-carrier protein] <=> 3-Oxodecanoyl-[acp] + CO2 + Acyl-carrier protein (R04960, EC 2.3.1.179). Catalysed by 3-oxoacyl-[acyl-carrier-protein] synthase II: Theos_0669.
Step 14: 3-Oxodecanoyl-[acp] => (3R)-3-Hydroxydecanoyl-[acyl-carrier protein]. (3R)-3-Hydroxydecanoyl-[acyl-carrier protein] + NADP+ <=> 3-Oxodecanoyl-[acp] + NADPH (R04534, EC 1.1.1.100). Catalysed by 3-oxoacyl-[acyl-carrier protein] reductase: Theos_0671, Theos_1082, Theos_1759.
Step 15: (3R)-3-Hydroxydecanoyl-[acyl-carrier protein] => trans-Dec-2-enoyl-[acp]. (3R)-3-Hydroxydecanoyl-[acyl-carrier protein] <=> trans-Dec-2-enoyl-[acp] + H2O (R04535, EC 4.2.1.59). Catalysed by 3-hydroxyacyl-[acyl-carrier-protein] dehydratase: Theos_0183.
Step 16: trans-Dec-2-enoyl-[acp] => Decanoyl-[acp]. Decanoyl-[acp] + NAD+ <=> trans-Dec-2-enoyl-[acp] + NADH + H+ (R04961, EC 1.3.1.9). Catalysed by enoyl-[acyl-carrier protein] reductase I: Theos_0206. Alternatively: Decanoyl-[acp] + NADP+ <=> trans-Dec-2-enoyl-[acp] + NADPH + H+ (R04962, EC 1.3.1.10). Catalysed by enoyl-[acyl-carrier protein] reductase I: Theos_0206.
Step 17: Decanoyl-[acp] + Malonyl-[acyl-carrier protein] => 3-Oxododecanoyl-[acp]. Decanoyl-[acp] + Malonyl-[acyl-carrier protein] <=> 3-Oxododecanoyl-[acp] + CO2 + Acyl-carrier protein (R04963, EC 2.3.1.179). Catalysed by 3-oxoacyl-[acyl-carrier-protein] synthase II: Theos_0669.
Step 18: 3-Oxododecanoyl-[acp] => (3R)-3-Hydroxydodecanoyl-[acyl-carrier protein]. (3R)-3-Hydroxydodecanoyl-[acyl-carrier protein] + NADP+ <=> 3-Oxododecanoyl-[acp] + NADPH + H+ (R04964, EC 1.1.1.100). Catalysed by 3-oxoacyl-[acyl-carrier protein] reductase: Theos_0671, Theos_1082, Theos_1759.
Step 19: (3R)-3-Hydroxydodecanoyl-[acyl-carrier protein] => trans-Dodec-2-enoyl-[acp]. (3R)-3-Hydroxydodecanoyl-[acyl-carrier protein] <=> trans-Dodec-2-enoyl-[acp] + H2O (R04965, EC 4.2.1.59). Catalysed by 3-hydroxyacyl-[acyl-carrier-protein] dehydratase: Theos_0183.
Step 20: trans-Dodec-2-enoyl-[acp] => Dodecanoyl-[acyl-carrier protein]. Dodecanoyl-[acyl-carrier protein] + NAD+ <=> trans-Dodec-2-enoyl-[acp] + NADH + H+ (R04724, EC 1.3.1.9). Catalysed by enoyl-[acyl-carrier protein] reductase I: Theos_0206. Alternatively: Dodecanoyl-[acyl-carrier protein] + NADP+ <=> trans-Dodec-2-enoyl-[acp] + NADPH + H+ (R04725, EC 1.3.1.10). Catalysed by enoyl-[acyl-carrier protein] reductase I: Theos_0206.
Step 21: Dodecanoyl-[acyl-carrier protein] + Malonyl-[acyl-carrier protein] => 3-Oxotetradecanoyl-[acp]. Dodecanoyl-[acyl-carrier protein] + Malonyl-[acyl-carrier protein] <=> 3-Oxotetradecanoyl-[acp] + CO2 + Acyl-carrier protein (R04726, EC 2.3.1.179). Catalysed by 3-oxoacyl-[acyl-carrier-protein] synthase II: Theos_0669.
Step 22: 3-Oxotetradecanoyl-[acp] => (3R)-3-Hydroxytetradecanoyl-[acyl-carrier protein]. (3R)-3-Hydroxytetradecanoyl-[acyl-carrier protein] + NADP+ <=> 3-Oxotetradecanoyl-[acp] + NADPH + H+ (R04566, EC 1.1.1.100). Catalysed by 3-oxoacyl-[acyl-carrier protein] reductase: Theos_0671, Theos_1082, Theos_1759.
Step 23: (3R)-3-Hydroxytetradecanoyl-[acyl-carrier protein] => trans-Tetradec-2-enoyl-[acp]. (3R)-3-Hydroxytetradecanoyl-[acyl-carrier protein] <=> trans-Tetradec-2-enoyl-[acp] + H2O (R04568, EC 4.2.1.59). Catalysed by 3-hydroxyacyl-[acyl-carrier-protein] dehydratase: Theos_0183.
Step 24: trans-Tetradec-2-enoyl-[acp] => Tetradecanoyl-[acp]. Tetradecanoyl-[acp] + NAD+ <=> trans-Tetradec-2-enoyl-[acp] + NADH + H+ (R04966, EC 1.3.1.9). Catalysed by enoyl-[acyl-carrier protein] reductase I: Theos_0206. Alternatively: Tetradecanoyl-[acp] + NADP+ <=> trans-Tetradec-2-enoyl-[acp] + NADPH + H+ (R04967, EC 1.3.1.10). Catalysed by enoyl-[acyl-carrier protein] reductase I: Theos_0206.
Step 25: Tetradecanoyl-[acp] + Malonyl-[acyl-carrier protein] => 3-Oxohexadecanoyl-[acp]. Tetradecanoyl-[acp] + Malonyl-[acyl-carrier protein] <=> 3-Oxohexadecanoyl-[acp] + CO2 + Acyl-carrier protein (R04968, EC 2.3.1.179). Catalysed by 3-oxoacyl-[acyl-carrier-protein] synthase II: Theos_0669.
Step 26: 3-Oxohexadecanoyl-[acp] => (3R)-3-Hydroxypalmitoyl-[acyl-carrier protein]. (3R)-3-Hydroxypalmitoyl-[acyl-carrier protein] + NADP+ <=> 3-Oxohexadecanoyl-[acp] + NADPH + H+ (R04543, EC 1.1.1.100). Catalysed by 3-oxoacyl-[acyl-carrier protein] reductase: Theos_0671, Theos_1082, Theos_1759.
Step 27: (3R)-3-Hydroxypalmitoyl-[acyl-carrier protein] => trans-Hexadec-2-enoyl-[acp]. (3R)-3-Hydroxypalmitoyl-[acyl-carrier protein] <=> trans-Hexadec-2-enoyl-[acp] + H2O (R04544, EC 4.2.1.59). Catalysed by 3-hydroxyacyl-[acyl-carrier-protein] dehydratase: Theos_0183.
Step 28: trans-Hexadec-2-enoyl-[acp] => Hexadecanoyl-[acp]. Hexadecanoyl-[acp] + NAD+ <=> trans-Hexadec-2-enoyl-[acp] + NADH + H+ (R04969, EC 1.3.1.9). Catalysed by enoyl-[acyl-carrier protein] reductase I: Theos_0206. Alternatively: Hexadecanoyl-[acp] + NADP+ <=> trans-Hexadec-2-enoyl-[acp] + NADPH + H+ (R04970, EC 1.3.1.10). Catalysed by enoyl-[acyl-carrier protein] reductase I: Theos_0206.

Fatty acid biosynthesis, initiation (module M00082, complete in this genome)
Step 1: Acetyl-CoA => Malonyl-CoA. ATP + Acetyl-CoA + HCO3- <=> ADP + Orthophosphate + Malonyl-CoA (R00742, EC 6.4.1.2). Catalysed by acetyl-CoA carboxylase, biotin carboxylase subunit: Theos_1487; acetyl-CoA carboxylase carboxyl transferase subunit alpha: Theos_0270; acetyl-CoA carboxylase carboxyl transferase subunit beta: Theos_0269; acetyl-CoA carboxylase biotin carboxyl carrier protein: Theos_1488.
Step 2: Malonyl-CoA => Malonyl-[acyl-carrier protein]. Malonyl-CoA + Acyl-carrier protein <=> CoA + Malonyl-[acyl-carrier protein] (R01626, EC 2.3.1.39). Catalysed by [acyl-carrier-protein] S-malonyltransferase: Theos_0672.
Step 3: From the substrate of step 1: Acetyl-CoA => Acetyl-[acyl-carrier protein]. Reaction R01624. No gene is listed for this step.
Step 4: Acetyl-[acyl-carrier protein] + Malonyl-[acyl-carrier protein] => Acetoacetyl-[acp]. Reaction R04355 (Theos_0669), as in step 1 of module M00083.
* Alternative to steps 3-4: Acetyl-CoA + Malonyl-[acyl-carrier protein] => Acetoacetyl-[acp]. Acetyl-CoA + Malonyl-[acyl-carrier protein] <=> Acetoacetyl-[acp] + CoA + CO2 (R10707, EC 2.3.1.180). Catalysed by 3-oxoacyl-[acyl-carrier-protein] synthase III: Theos_0673.

beta-Oxidation (module M00087, partly present)
Step 1: Palmitoyl-CoA => trans-Hexadec-2-enoyl-CoA. Palmitoyl-CoA + FAD <=> trans-Hexadec-2-enoyl-CoA + FADH2 (R01279, EC 1.3.8.7). Catalysed by acyl-CoA dehydrogenase: Theos_1176, Theos_1509, Theos_2455.
Step 2: trans-Hexadec-2-enoyl-CoA <=> (S)-3-Hydroxyhexadecanoyl-CoA. Reaction R04738. No gene is listed for this step.
Step 3: (S)-3-Hydroxyhexadecanoyl-CoA <=> 3-Oxopalmitoyl-CoA. (S)-3-Hydroxyhexadecanoyl-CoA + NAD+ <=> 3-Oxopalmitoyl-CoA + NADH + H+ (R04737, EC 1.1.1.35). Catalysed by 3-hydroxyacyl-CoA dehydrogenase: Theos_1531.
Step 4: 3-Oxopalmitoyl-CoA <=> Tetradecanoyl-CoA + Acetyl-CoA. Tetradecanoyl-CoA + Acetyl-CoA <=> CoA + 3-Oxopalmitoyl-CoA (R03991, EC 2.3.1.16). Catalysed by acetyl-CoA acyltransferase: Theos_1175, Theos_1530.
Step 5: Tetradecanoyl-CoA => trans-Tetradec-2-enoyl-CoA. Tetradecanoyl-CoA + FAD <=> trans-Tetradec-2-enoyl-CoA + FADH2 (R03990, EC 1.3.8.7). Catalysed by acyl-CoA dehydrogenase: Theos_1176, Theos_1509, Theos_2455.
Step 6: trans-Tetradec-2-enoyl-CoA <=> (S)-3-Hydroxytetradecanoyl-CoA. Reaction R04740. No gene is listed for this step.
Step 7: (S)-3-Hydroxytetradecanoyl-CoA <=> 3-Oxotetradecanoyl-CoA. (S)-3-Hydroxytetradecanoyl-CoA + NAD+ <=> 3-Oxotetradecanoyl-CoA + NADH (R04739, EC 1.1.1.35). Catalysed by 3-hydroxyacyl-CoA dehydrogenase: Theos_1531.
Step 8: 3-Oxotetradecanoyl-CoA <=> Lauroyl-CoA + Acetyl-CoA. Lauroyl-CoA + Acetyl-CoA <=> CoA + 3-Oxotetradecanoyl-CoA (R03858, EC 2.3.1.16). Catalysed by acetyl-CoA acyltransferase: Theos_1175, Theos_1530.
Step 9: Lauroyl-CoA => 2-trans-Dodecenoyl-CoA. Lauroyl-CoA + FAD <=> 2-trans-Dodecenoyl-CoA + FADH2 (R03857, EC 1.3.8.7). Catalysed by acyl-CoA dehydrogenase: Theos_1176, Theos_1509, Theos_2455.
Step 10: 2-trans-Dodecenoyl-CoA <=> (S)-3-Hydroxydodecanoyl-CoA. Reaction R04170. No gene is listed for this step.
Step 11: (S)-3-Hydroxydodecanoyl-CoA <=> 3-Oxododecanoyl-CoA. (S)-3-Hydroxydodecanoyl-CoA + NAD+ <=> 3-Oxododecanoyl-CoA + NADH + H+ (R04741, EC 1.1.1.35). Catalysed by 3-hydroxyacyl-CoA dehydrogenase: Theos_1531.
Step 12: 3-Oxododecanoyl-CoA <=> Decanoyl-CoA + Acetyl-CoA. Decanoyl-CoA + Acetyl-CoA <=> CoA + 3-Oxododecanoyl-CoA (R04742, EC 2.3.1.16). Catalysed by acetyl-CoA acyltransferase: Theos_1175, Theos_1530.
Step 13: Decanoyl-CoA => trans-Dec-2-enoyl-CoA. Decanoyl-CoA + FAD <=> trans-Dec-2-enoyl-CoA + FADH2 (R04754, EC 1.3.8.7). Catalysed by acyl-CoA dehydrogenase: Theos_1176, Theos_1509, Theos_2455.
Step 14: trans-Dec-2-enoyl-CoA <=> (S)-Hydroxydecanoyl-CoA. Reaction R04744. No gene is listed for this step.
Step 15: (S)-Hydroxydecanoyl-CoA <=> 3-Oxodecanoyl-CoA. (S)-Hydroxydecanoyl-CoA + NAD+ <=> 3-Oxodecanoyl-CoA + NADH + H+ (R04743, EC 1.1.1.35). Catalysed by 3-hydroxyacyl-CoA dehydrogenase: Theos_1531.
Step 16: 3-Oxodecanoyl-CoA <=> Octanoyl-CoA + Acetyl-CoA. Octanoyl-CoA + Acetyl-CoA <=> CoA + 3-Oxodecanoyl-CoA (R03778, EC 2.3.1.16). Catalysed by acetyl-CoA acyltransferase: Theos_1175, Theos_1530.
Step 17: Octanoyl-CoA => trans-Oct-2-enoyl-CoA. Octanoyl-CoA + FAD <=> trans-Oct-2-enoyl-CoA + FADH2 (R03777, EC 1.3.8.7). Catalysed by acyl-CoA dehydrogenase: Theos_1176, Theos_1509, Theos_2455.
Step 18: trans-Oct-2-enoyl-CoA <=> (S)-3-Hydroxyoctanoyl-CoA. Reaction R04746. No gene is listed for this step.
Step 19: (S)-3-Hydroxyoctanoyl-CoA <=> 3-Oxooctanoyl-CoA. (S)-3-Hydroxyoctanoyl-CoA + NAD+ <=> 3-Oxooctanoyl-CoA + NADH + H+ (R04745, EC 1.1.1.35). Catalysed by 3-hydroxyacyl-CoA dehydrogenase: Theos_1531.
Step 20: 3-Oxooctanoyl-CoA <=> Hexanoyl-CoA + Acetyl-CoA. Hexanoyl-CoA + Acetyl-CoA <=> CoA + 3-Oxooctanoyl-CoA (R04747, EC 2.3.1.16). Catalysed by acetyl-CoA acyltransferase: Theos_1175, Theos_1530.
Step 21: Hexanoyl-CoA => trans-Hex-2-enoyl-CoA. Hexanoyl-CoA + FAD <=> trans-Hex-2-enoyl-CoA + FADH2 (R04751, EC 1.3.8.7). Catalysed by acyl-CoA dehydrogenase: Theos_1176, Theos_1509, Theos_2455.
Step 22: trans-Hex-2-enoyl-CoA <=> (S)-Hydroxyhexanoyl-CoA. Reaction R04749. No gene is listed for this step.
Step 23: (S)-Hydroxyhexanoyl-CoA <=> 3-Oxohexanoyl-CoA. (S)-Hydroxyhexanoyl-CoA + NAD+ <=> 3-Oxohexanoyl-CoA + NADH + H+ (R04748, EC 1.1.1.35). Catalysed by 3-hydroxyacyl-CoA dehydrogenase: Theos_1531.
Step 24: 3-Oxohexanoyl-CoA <=> Butanoyl-CoA + Acetyl-CoA. Acetyl-CoA + Butanoyl-CoA <=> CoA + 3-Oxohexanoyl-CoA (R01177, EC 2.3.1.16, 2.3.1.9). Catalysed by acetyl-CoA C-acetyltransferase: Theos_0785; acetyl-CoA acyltransferase: Theos_1175, Theos_1530.
Step 25: Butanoyl-CoA <=> Crotonoyl-CoA. Butanoyl-CoA + FAD <=> FADH2 + Crotonoyl-CoA (R01175, EC 1.3.8.7). Catalysed by acyl-CoA dehydrogenase: Theos_1176, Theos_1509, Theos_2455.
Step 26: Crotonoyl-CoA <=> (S)-3-Hydroxybutanoyl-CoA. Reaction R03026. No gene is listed for this step.
Step 27: (S)-3-Hydroxybutanoyl-CoA <=> Acetoacetyl-CoA. (S)-3-Hydroxybutanoyl-CoA + NAD+ <=> Acetoacetyl-CoA + NADH + H+ (R01975, EC 1.1.1.35). Catalysed by 3-hydroxyacyl-CoA dehydrogenase: Theos_1531.
Step 28: Acetoacetyl-CoA <=> Acetyl-CoA. 2 Acetyl-CoA <=> CoA + Acetoacetyl-CoA (R00238, EC 2.3.1.16, 2.3.1.9). Catalysed by acetyl-CoA C-acetyltransferase: Theos_0785; acetyl-CoA acyltransferase: Theos_1175, Theos_1530.

Further reactions
* Hexadecanoic acid => Palmitoyl-CoA. ATP + Hexadecanoic acid + CoA <=> AMP + Palmitoyl-CoA + Diphosphate (R01280, EC 6.2.1.3). Catalysed by long-chain-fatty-acid---CoA ligase: Theos_1388, Theos_1536, Theos_1668, Theos_1772, Theos_1789.
* Hexadecanoyl-[acp] => 3-Oxostearoyl-[acp]. Hexadecanoyl-[acp] + Malonyl-[acyl-carrier protein] <=> 3-Oxostearoyl-[acp] + Acyl-carrier protein + CO2 (R07762, EC 2.3.1.179). Catalysed by 3-oxoacyl-[acyl-carrier-protein] synthase II: Theos_0669.
* 3-Oxostearoyl-[acp] => (3R)-3-Hydroxyoctadecanoyl-[acyl-carrier protein]. 3-Oxostearoyl-[acp] + NADPH + H+ <=> (3R)-3-Hydroxyoctadecanoyl-[acyl-carrier protein] + NADP+ (R07763, EC 1.1.1.100). Catalysed by 3-oxoacyl-[acyl-carrier protein] reductase: Theos_0671, Theos_1082, Theos_1759.
* (3R)-3-Hydroxyoctadecanoyl-[acyl-carrier protein] => (2E)-Octadecenoyl-[acp]. (3R)-3-Hydroxyoctadecanoyl-[acyl-carrier protein] <=> (2E)-Octadecenoyl-[acp] + H2O (R07764, EC 2.3.1.-, 4.2.1.-). Catalysed by 3-hydroxyacyl-[acyl-carrier-protein] dehydratase: Theos_0183.
* (2E)-Octadecenoyl-[acp] => Octadecanoyl-[acyl-carrier protein]. (2E)-Octadecenoyl-[acp] + NADH + H+ <=> Octadecanoyl-[acyl-carrier protein] + NAD+ (R07765, EC 1.3.1.9). Catalysed by enoyl-[acyl-carrier protein] reductase I: Theos_0206.

Modules complete in this genome
* beta-Oxidation, acyl-CoA synthesis (M00086)
* Fatty acid biosynthesis, initiation (M00082)
* Fatty acid biosynthesis, elongation (M00083)

Related pathways
* Citrate cycle (TCA cycle)
